R group synthesis in an organism that the file does not name
Subsystem of OptFlux repository model recon2, a genome-scale metabolic model of an organism that the file does not name. It holds 50 reactions.

- R total 3 Coenzyme A <=> Palmitoyl-CoA (n-C16:0CoA) in the mitochondrion. R group to palmitate conversion, no gene assigned.
- R total 2 coenzyme A <=> Palmitoyl-CoA (n-C16:0CoA) in the mitochondrion. R group to palmitate conversion, no gene assigned.
- R total Coenzyme A <=> Palmitoyl-CoA (n-C16:0CoA) in the mitochondrion. R group to palmitate conversion, no gene assigned.
- 2 Nicotinamide adenine dinucleotide phosphate - reduced [mitochondrion] + timnodonyl coenzyme A [cytoplasm] + 3 Flavin adenine dinucleotide reduced [mitochondrion] + 2 proton [mitochondrion] => 1.25 R group 2 Coenzyme A [cytoplasm] + 2 Nicotinamide adenine dinucleotide phosphate [mitochondrion] + 3 Flavin adenine dinucleotide oxidized [mitochondrion]. R group artificial flux, no gene assigned.
- R group 2 Coenzyme A => R total Coenzyme A in the cytoplasm. R total flux, no gene assigned.
- H2O + R total Coenzyme A => proton + R total + Coenzyme A in the cytoplasm. R group coenzyme a ligase, no gene assigned.
- R total Coenzyme A <=> Palmitoyl-CoA (n-C16:0CoA) in the cytoplasm. R group to palmitate conversion, no gene assigned.
- R total 2 coenzyme A <=> Palmitoyl-CoA (n-C16:0CoA) in the cytoplasm. R group to palmitate conversion, no gene assigned.
- R total 3 Coenzyme A <=> Palmitoyl-CoA (n-C16:0CoA) in the cytoplasm. R group to palmitate conversion, no gene assigned.
- Palmitoyl-CoA (n-C16:0CoA) => R group 1 Coenzyme A in the cytoplasm. R group artificial flux, no gene assigned.
- R group 1 Coenzyme A => R total Coenzyme A in the cytoplasm. R total flux, no gene assigned.
- R group 2 Coenzyme A + R group 1 Coenzyme A => 2 R total 3 Coenzyme A in the cytoplasm. R total flux 3 position, no gene assigned.
- H2O + R total 3 Coenzyme A => R total 3 position + proton + Coenzyme A in the cytoplasm. R group coenzyme a ligase, no gene assigned.
- R group 4 Coenzyme A + R group 2 Coenzyme A => 2 R total 2 coenzyme A in the cytoplasm. R total flux 2 position, no gene assigned.
- R total 2 coenzyme A + H2O => proton + R total 2 position + Coenzyme A in the cytoplasm. R group coenzyme a ligase, no gene assigned.
- adrenyl coenzyme A [cytoplasm] + 2 Nicotinamide adenine dinucleotide phosphate - reduced [mitochondrion] + 2 Flavin adenine dinucleotide reduced [mitochondrion] + 2 proton [mitochondrion] => 1.375 R group 2 Coenzyme A [cytoplasm] + 2 Nicotinamide adenine dinucleotide phosphate [mitochondrion] + 2 Flavin adenine dinucleotide oxidized [mitochondrion]. R group artificial flux, no gene assigned.
- alpha-Linolenoyl-CoA [cytoplasm] + Nicotinamide adenine dinucleotide phosphate - reduced [mitochondrion] + 2 Flavin adenine dinucleotide reduced [mitochondrion] + proton [mitochondrion] => 1.125 R group 2 Coenzyme A [cytoplasm] + Nicotinamide adenine dinucleotide phosphate [mitochondrion] + 2 Flavin adenine dinucleotide oxidized [mitochondrion]. R group artificial flux (C18:3, n-3), no gene assigned.
- gamma-linolenoyl-CoA(4-) [cytoplasm] + Nicotinamide adenine dinucleotide phosphate - reduced [mitochondrion] + 2 Flavin adenine dinucleotide reduced [mitochondrion] + proton [mitochondrion] => 1.125 R group 2 Coenzyme A [cytoplasm] + Nicotinamide adenine dinucleotide phosphate [mitochondrion] + 2 Flavin adenine dinucleotide oxidized [mitochondrion]. R group artificial flux, no gene assigned.
- 2 Nicotinamide adenine dinucleotide phosphate - reduced [mitochondrion] + arachidonoyl-CoA(4-) [cytoplasm] + 2 Flavin adenine dinucleotide reduced [mitochondrion] + 2 proton [mitochondrion] => 1.25 R group 2 Coenzyme A [cytoplasm] + 2 Nicotinamide adenine dinucleotide phosphate [mitochondrion] + 2 Flavin adenine dinucleotide oxidized [mitochondrion]. R group artificial flux, no gene assigned.
- arachidyl coenzyme A => 1.25 R group 2 Coenzyme A in the cytoplasm. R group artificial flux, no gene assigned.
- stearidonyl coenzyme A [cytoplasm] + 2 Nicotinamide adenine dinucleotide phosphate - reduced [mitochondrion] + 2 Flavin adenine dinucleotide reduced [mitochondrion] + 2 proton [mitochondrion] => 1.125 R group 2 Coenzyme A [cytoplasm] + 2 Nicotinamide adenine dinucleotide phosphate [mitochondrion] + 2 Flavin adenine dinucleotide oxidized [mitochondrion]. R group artificial flux, no gene assigned.
- dihomo-gamma-linolenyl coenzyme A [cytoplasm] + Nicotinamide adenine dinucleotide phosphate - reduced [mitochondrion] + 2 Flavin adenine dinucleotide reduced [mitochondrion] + proton [mitochondrion] => 1.25 R group 2 Coenzyme A [cytoplasm] + Nicotinamide adenine dinucleotide phosphate [mitochondrion] + 2 Flavin adenine dinucleotide oxidized [mitochondrion]. R group artificial flux, no gene assigned.
- Nicotinamide adenine dinucleotide phosphate - reduced [mitochondrion] + linoleic coenzyme A [cytoplasm] + Flavin adenine dinucleotide reduced [mitochondrion] + proton [mitochondrion] => 1.125 R group 2 Coenzyme A [cytoplasm] + Nicotinamide adenine dinucleotide phosphate [mitochondrion] + Flavin adenine dinucleotide oxidized [mitochondrion]. R group artificial flux, no gene assigned.
- clupanodonyl CoA [cytoplasm] + 2 Nicotinamide adenine dinucleotide phosphate - reduced [mitochondrion] + 3 Flavin adenine dinucleotide reduced [mitochondrion] + 2 proton [mitochondrion] => 1.375 R group 2 Coenzyme A [cytoplasm] + 2 Nicotinamide adenine dinucleotide phosphate [mitochondrion] + 3 Flavin adenine dinucleotide oxidized [mitochondrion]. R group artificial flux, no gene assigned.
- docosa-4,7,10,13,16-pentaenoyl coenzyme A [cytoplasm] + 2 Nicotinamide adenine dinucleotide phosphate - reduced [mitochondrion] + 3 Flavin adenine dinucleotide reduced [mitochondrion] + 2 proton [mitochondrion] => 1.375 R group 2 Coenzyme A [cytoplasm] + 2 Nicotinamide adenine dinucleotide phosphate [mitochondrion] + 3 Flavin adenine dinucleotide oxidized [mitochondrion]. R group artificial flux, no gene assigned.
- 3 Nicotinamide adenine dinucleotide phosphate - reduced [mitochondrion] + 3 Flavin adenine dinucleotide reduced [mitochondrion] + cervonyl coenzyme A [cytoplasm] + 3 proton [mitochondrion] => 1.375 R group 2 Coenzyme A [cytoplasm] + 3 Nicotinamide adenine dinucleotide phosphate [mitochondrion] + 3 Flavin adenine dinucleotide oxidized [mitochondrion]. R group artificial flux, no gene assigned.
- trans-Hexadec-2-enoyl-CoA [cytoplasm] + Flavin adenine dinucleotide reduced [mitochondrion] => R group 6 Coenzyme A [cytoplasm] + Flavin adenine dinucleotide oxidized [mitochondrion]. R group artificial flux, no gene assigned.
- R group 6 Coenzyme A => R total Coenzyme A in the cytoplasm. R total flux, no gene assigned.
- 2 Nicotinamide adenine dinucleotide phosphate - reduced [mitochondrion] + 3 Flavin adenine dinucleotide reduced [mitochondrion] + tetracosapentaenoyl coenzyme A, n-3 [cytoplasm] + 2 proton [mitochondrion] => 1.5 R group 5 Coenzyme A [cytoplasm] + 2 Nicotinamide adenine dinucleotide phosphate [mitochondrion] + 3 Flavin adenine dinucleotide oxidized [mitochondrion]. R group artificial flux, no gene assigned.
- R group 5 Coenzyme A => R total Coenzyme A in the cytoplasm. R total flux, no gene assigned.
- tetracosatetraenoyl coenzyme A [cytoplasm] + 2 Nicotinamide adenine dinucleotide phosphate - reduced [mitochondrion] + 2 Flavin adenine dinucleotide reduced [mitochondrion] + 2 proton [mitochondrion] => 1.5 R group 5 Coenzyme A [cytoplasm] + 2 Nicotinamide adenine dinucleotide phosphate [mitochondrion] + 2 Flavin adenine dinucleotide oxidized [mitochondrion]. R group artificial flux, no gene assigned.
- eicosatetranoyl coenzyme A [cytoplasm] + 2 Nicotinamide adenine dinucleotide phosphate - reduced [mitochondrion] + 2 Flavin adenine dinucleotide reduced [mitochondrion] + 2 proton [mitochondrion] => 1.25 R group 5 Coenzyme A [cytoplasm] + 2 Nicotinamide adenine dinucleotide phosphate [mitochondrion] + 2 Flavin adenine dinucleotide oxidized [mitochondrion]. R group artificial flux, no gene assigned.
- tetracosapentaenoyl coenzyme A, n-6 [cytoplasm] + 2 Nicotinamide adenine dinucleotide phosphate - reduced [mitochondrion] + 3 Flavin adenine dinucleotide reduced [mitochondrion] + 2 proton [mitochondrion] => 1.5 R group 5 Coenzyme A [cytoplasm] + 2 Nicotinamide adenine dinucleotide phosphate [mitochondrion] + 3 Flavin adenine dinucleotide oxidized [mitochondrion]. R group artificial flux, no gene assigned.
- tetracosahexaenoyl coenzyme A [cytoplasm] + 3 Nicotinamide adenine dinucleotide phosphate - reduced [mitochondrion] + 3 Flavin adenine dinucleotide reduced [mitochondrion] + 3 proton [mitochondrion] => 1.5 R group 5 Coenzyme A [cytoplasm] + 3 Nicotinamide adenine dinucleotide phosphate [mitochondrion] + 3 Flavin adenine dinucleotide oxidized [mitochondrion]. R group artificial flux, no gene assigned.
- Hexacosanoyl-CoA (n-C26:0CoA) => 1.625 R group 5 Coenzyme A in the cytoplasm. R group artificial flux, no gene assigned.
- lignocericyl coenzyme A => 1.5 R group 5 Coenzyme A in the cytoplasm. R group artificial flux, no gene assigned.
- trans-2-octadecenoyl-CoA(4-) [cytoplasm] + Flavin adenine dinucleotide reduced [mitochondrion] => 1.125 R group 4 Coenzyme A [cytoplasm] + Flavin adenine dinucleotide oxidized [mitochondrion]. R group artificial flux, no gene assigned.
- R group 4 Coenzyme A => R total Coenzyme A in the cytoplasm. R total flux, no gene assigned.
- Octadecenoyl-CoA (n-C18:1CoA) [cytoplasm] + Flavin adenine dinucleotide reduced [mitochondrion] => 1.125 R group 4 Coenzyme A [cytoplasm] + Flavin adenine dinucleotide oxidized [mitochondrion]. R group artificial flux, no gene assigned.
- vaccenyl coenzyme A [cytoplasm] + Flavin adenine dinucleotide reduced [mitochondrion] => 1.125 R group 4 Coenzyme A [cytoplasm] + Flavin adenine dinucleotide oxidized [mitochondrion]. R group artificial flux, no gene assigned.
- linoelaidyl coenzyme A [cytoplasm] + 2 Flavin adenine dinucleotide reduced [mitochondrion] => 1.125 R group 4 Coenzyme A [cytoplasm] + 2 Flavin adenine dinucleotide oxidized [mitochondrion]. R group artificial flux, no gene assigned.
- nervonyl coenzyme A [cytoplasm] + Flavin adenine dinucleotide reduced [mitochondrion] => 1.5 R group 4 Coenzyme A [cytoplasm] + Flavin adenine dinucleotide oxidized [mitochondrion]. R group artificial flux, no gene assigned.
- Hexadecenoyl-CoA (n-C16:1CoA) [cytoplasm] + Flavin adenine dinucleotide reduced [mitochondrion] => R group 4 Coenzyme A [cytoplasm] + Flavin adenine dinucleotide oxidized [mitochondrion]. R group artificial flux, no gene assigned.
- vaccenyl coenzyme A [cytoplasm] + Flavin adenine dinucleotide reduced [mitochondrion] => 1.125 R group 3 Coenzyme A [cytoplasm] + Flavin adenine dinucleotide oxidized [mitochondrion]. R group artificial flux, no gene assigned.
- R group 3 Coenzyme A => R total Coenzyme A in the cytoplasm. R total flux, no gene assigned.
- linoelaidyl coenzyme A [cytoplasm] + 2 Flavin adenine dinucleotide reduced [mitochondrion] => 1.125 R group 3 Coenzyme A [cytoplasm] + 2 Flavin adenine dinucleotide oxidized [mitochondrion]. R group artificial flux, no gene assigned.
- Stearoyl-CoA (n-C18:0CoA) => 1.125 R group 3 Coenzyme A in the cytoplasm. R group artificial flux, no gene assigned.
- Octadecenoyl-CoA (n-C18:1CoA) [cytoplasm] + Flavin adenine dinucleotide reduced [mitochondrion] => 1.125 R group 3 Coenzyme A [cytoplasm] + Flavin adenine dinucleotide oxidized [mitochondrion]. R group artificial flux, no gene assigned.
- Tetradecanoyl-CoA (n-C14:0CoA) => 0.875 R group 1 Coenzyme A in the cytoplasm. R group artificial flux, no gene assigned.
- Hexadecenoyl-CoA (n-C16:1CoA) [cytoplasm] + Flavin adenine dinucleotide reduced [mitochondrion] => R group 1 Coenzyme A [cytoplasm] + Flavin adenine dinucleotide oxidized [mitochondrion]. R group artificial flux (C16:1), no gene assigned.